Biosynthesis of unsaturated fatty acids - Francisella tularensis subsp. holarctica 425
KEGG pathway ftz01040
Organism: Francisella tularensis subsp. holarctica 425 (Prokaryotes > Bacteria > other Gammaproteobacteria > Francisella)
Projected from a reference pathway through KEGG orthologs, so not all of it need apply to this organism.
Class: Metabolism > Lipid metabolism

Reactions
* Stearoyl-CoA => Oleoyl-CoA. Stearoyl-CoA + 2 Ferrocytochrome b5 + Oxygen + 2 H+ <=> Oleoyl-CoA + 2 Ferricytochrome b5 + 2 H2O (R02222, EC 1.14.19.1). Catalysed by stearoyl-CoA desaturase (Delta-9 desaturase): CH68_1885, CH68_601.
* Palmitoyl-CoA => Palmitoleoyl-CoA. Palmitoyl-CoA + 2 Ferrocytochrome b5 + Oxygen + 2 H+ <=> Palmitoleoyl-CoA + 2 Ferricytochrome b5 + 2 H2O (R12173, EC 1.14.19.1). Catalysed by stearoyl-CoA desaturase (Delta-9 desaturase): CH68_1885, CH68_601.
